One subsystem of AGORA2 Erysipelotrichaceae bacterium I46, a genome-scale metabolic model of Erysipelotrichaceae bacterium I46, version 2.01: 8 reactions and 6 genes.

1. 4-amino-5-hydroxymethyl-2-methylpyrimidine synthetase
   5-amino-1-(5-phospho-D-ribosyl)imidazole + H2O => 4-Amino-5-hydroxymethyl-2-methylpyrimidine + glycolaldehyde + 0.5 O2 + phosphate  (cytosol)
   Genes: A4V01_RS18695

2. hydroxymethylpyrimidine kinase (ATP), EC 2.7.1.49
   4-Amino-5-hydroxymethyl-2-methylpyrimidine + ATP => 4-Amino-2-methyl-5-phosphomethylpyrimidine + ADP + H+  (cytosol)
   Genes: A4V01_RS06025

3. phosphomethylpyrimidine kinase, EC 2.7.4.7
   4-Amino-2-methyl-5-phosphomethylpyrimidine + ATP => 2-Methyl-4-amino-5-hydroxymethylpyrimidine diphosphate + ADP  (cytosol)
   Genes: A4V01_RS06025

4. thiamine-phosphate diphosphorylase, EC 2.5.1.3
   2-Methyl-4-amino-5-hydroxymethylpyrimidine diphosphate + 4-Methyl-5-(2-phosphoethyl)-thiazole + H+ => Diphosphate + Thiamin monophosphate  (cytosol)
   Genes: A4V01_RS02180

5. 4-amino-2-methyl-5-phosphomethylpyrimidine synthetase
   5-amino-1-(5-phospho-D-ribosyl)imidazole + H2O + NAD+ => 4-Amino-2-methyl-5-phosphomethylpyrimidine + 2 Formate + 3 H+ + NADH  (cytosol)

6. hydroxyethylthiazole kinase, EC 2.7.1.50
   4-Methyl-5-(2-hydroxyethyl)-thiazole + ATP => 4-Methyl-5-(2-phosphoethyl)-thiazole + ADP + H+  (cytosol)
   Genes: A4V01_RS02175

7. thiazole phosphate synthesis
   ATP + L-cysteine + 1-deoxy-D-xylulose 5-phosphate + L-tyrosine => 4-Hydroxy-benzyl alcohol + 4-Methyl-5-(2-phosphoethyl)-thiazole + L-alanine + AMP + CO2 + H2O + H+ + Diphosphate  (cytosol)
   Genes: unknown genes and A4V01_RS11785 and unknown genes

8. Thiamin Pyrophosphokinase (Ec 2.7.6.2)
   ATP + Thiamin => AMP + H+ + Thiamine diphosphate  (cytosol)
   Genes: A4V01_RS09035

Subsystem: Thiamine metabolism